176279.9 (emmamglass/PATHGENN): D-Glutamine and D-glutamate metabolism
Organism: Staphylococcus epidermidis RP62A
3 reactions and 4 genes.
The model file names no subsystems; reactions are grouped by the subsystem or pathway that their identifiers have in BiGG, VMH, KEGG or MetaCyc, so a group may be only a fragment of its pathway.
Identifiers like ser:SERP0733 are KEGG genes, often of other species, which seem to stand in for this genome's matching genes.

1. Glutamate Racemase (rxn00193_c), EC 5.1.1.3
   L-Glutamate ⇌ D-Glutamate  (cytosol)
   Genes: ser:SERP0733

2. UDP-N-acetylmuramoyl-L-alanine:D-glutamate ligase(ADP-forming) (rxn02008_c), EC 6.3.2.9
   UDP-N-acetylmuramoyl-L-alanine + ATP + D-Glutamate → UDP-N-acetylmuramoyl-L-alanyl-D-glutamate + ADP + Phosphate + H+  (cytosol)
   Genes: ser:SERP0748

3. UDP-N-acetylmuramate:L-alanine ligase (ADP-forming) (rxn02286_c), EC 6.3.2.8
   ATP + L-Alanine + UDP-MurNAc → UDP-N-acetylmuramoyl-L-alanine + ADP + Phosphate + H+  (cytosol)
   Genes: ser:SERP1300 or metz:METMT2_0819

Genes: ser:SERP0733, ser:SERP1300, metz:METMT2_0819, ser:SERP0748